A KEGG organism pathway
Organism: Rhodococcus sp. RCBS9 (Prokaryotes > Bacteria > Actinomycetota > Rhodococcus)
Genes are placed on KEGG's reference pathway by orthology. The organism may not use every step.
Only part of this genome's gene assignments is listed here.

## Reaction sequence 1 (genes listed for only part of it)
1) Ammonia => L-Glutamine. Reaction R00253.
2) L-Glutamine => Carbamoyl phosphate. 2 ATP + L-Glutamine + HCO3- + H2O <=> 2 ADP + Orthophosphate + L-Glutamate + Carbamoyl phosphate (R00575, EC 6.3.5.5). Catalysed by carbamoyl-phosphate synthase large subunit: carB (P0M12_26720); carbamoyl-phosphate synthase small subunit: carA (P0M12_26715).
3) Carbamoyl phosphate => L-Citrulline. Carbamoyl phosphate + L-Ornithine <=> Orthophosphate + L-Citrulline (R01398, EC 2.1.3.3). Catalysed by ornithine carbamoyltransferase: argF (P0M12_28120).
4) L-Citrulline => N-(L-Arginino)succinate. Reaction R01954.
5) N-(L-Arginino)succinate => L-Arginine. N-(L-Arginino)succinate <=> Fumarate + L-Arginine (R01086, EC 4.3.2.1). Catalysed by argininosuccinate lyase: argH (P0M12_28105).
6) L-Arginine => CO2 + Ammonia. Reaction R13308.

## Further reactions
- N-Acetyl-L-glutamate => N-Acetyl-L-glutamate 5-phosphate. ATP + N-Acetyl-L-glutamate <=> ADP + N-Acetyl-L-glutamate 5-phosphate (R02649, EC 2.7.2.8). Catalysed by acetylglutamate kinase: argB (P0M12_28130).
- N-Acetyl-L-glutamate 5-phosphate => N-Acetyl-L-glutamate 5-semialdehyde. N-Acetyl-L-glutamate 5-semialdehyde + Orthophosphate + NADP+ <=> N-Acetyl-L-glutamate 5-phosphate + NADPH + H+ (R03443, EC 1.2.1.38). Catalysed by N-acetyl-gamma-glutamyl-phosphate reductase: argC (P0M12_28140).
- L-Glutamate <=> Ammonia. L-Glutamate + NADP+ + H2O <=> 2-Oxoglutarate + Ammonia + NADPH + H+ (R00248, EC 1.4.1.4). Catalysed by glutamate dehydrogenase (NADP+): gdhA (P0M12_01265).
- L-Arginine <=> L-Citrulline. L-Arginine + H2O <=> L-Citrulline + Ammonia (R00552, EC 3.5.3.6). Catalysed by arginine deiminase: arcA (P0M12_03950).
- L-Glutamine => Ammonia. L-Glutamine + H2O <=> L-Glutamate + Ammonia (R00256, EC 3.5.1.2, 6.3.5.5). Catalysed by glutaminase: glsA (P0M12_26040); carbamoyl-phosphate synthase large subunit: carB; carbamoyl-phosphate synthase small subunit: carA; phosphoribosylformylglycinamidine synthase subunit PurQ / glutaminase: purQ (P0M12_17425).
- Urea-1-carboxylate => CO2. Urea-1-carboxylate + H2O <=> 2 CO2 + 2 Ammonia (R00005, EC 3.5.1.54). Catalysed by allophanate hydrolase: atzF (P0M12_20060).
- 2-Oxoglutarate => L-Glutamate. L-Alanine + 2-Oxoglutarate <=> Pyruvate + L-Glutamate (R00258, EC 2.6.1.2). Catalysed by alanine-synthesizing transaminase: P0M12_17430.

Name of this pathway: Arginine biosynthesis - Rhodococcus sp. RCBS9
KEGG pathway rhrc00220
Class: Metabolism > Amino acid metabolism
